Cardiolipin Biosynthesis CL(a-13:0/i-19:0/18:2(9Z,11Z)/i-22:0) (SMP0047529, PW048435)

Organism: Homo sapiens
Category: Disease

Description
Cardiolipin (CL) is an important component of the inner mitochondrial membrane where it constitutes about 20% of the total lipid composition. It is essential for the optimal function of numerous enzymes that are involved in mitochondrial energy metabolism. (Wikipedia) Cardiolipin biosynthesis occurs mainly in the mitochondria, but there also exists an alternative synthesis route for CDP-diacylglycerol that takes place in the endoplasmic reticulum. This second route may supplement this pathway. All membrane-localized enzymes are coloured dark green in the image. First, dihydroxyacetone phosphate (or glycerone phosphate) from glycolysis is used by the cytosolic enzyme glycerol-3-phosphate dehydrogenase [NAD(+)] to synthesize sn-glycerol 3-phosphate. Second, the mitochondrial outer membrane enzyme glycerol-3-phosphate acyltransferase esterifies an acyl-group to the sn-1 position of sn-glycerol 3-phosphate to form 1-acyl-sn-glycerol 3-phosphate (lysophosphatidic acid or LPA). Third, the enzyme 1-acyl-sn-glycerol-3-phosphate acyltransferase converts LPA into phosphatidic acid (PA or 1,2-diacyl-sn-glycerol 3-phosphate) by esterifying an acyl-group to the sn-2 position of the glycerol backbone. PA is then transferred to the inner mitochondrial membrane to continue cardiolipin synthesis. Fourth, magnesium-dependent phosphatidate cytidylyltransferase catalyzes the conversion of PA into CDP-diacylglycerol. Fifth, CDP-diacylglycerol--glycerol-3-phosphate 3-phosphatidyltransferase synthesizes phosphatidylglycerophosphate (PGP). Sixth, phosphatidylglycerophosphatase and protein-tyrosine phosphatase dephosphorylates PGP to form phosphatidylglycerol (PG). Last, cardiolipin synthase catalyzes the synthesis of cardiolipin by transferring a phosphatidyl group from a second CDP-diacylglycerol to PG. It requires a divalent metal cation cofactor. Newly synthesized cardiolipins undergo remodeling, a process carried out by the enzyme tafazzin. A mutated tafazzin gene disrupts this post-synthetic remodeling and causes Barth syndrome (BTHS), an X-linked human disease (PMID: 16973164). BTHS patients seem to lack acyl specificity and consequently, many potential cardiolipin species can exist (PMID: 16226238).

Proteins
Phosphatidate cytidylyltransferase 2 (CDS2, O95674); Cardiolipin synthase (CRLS1, Q9UJA2); CDP-diacylglycerol--glycerol-3-phosphate 3-phosphatidyltransferase, mitochondrial (PGS1, Q32NB8); Glycerol-3-phosphate acyltransferase 1, mitochondrial (GPAM, Q9HCL2); Glycerol-3-phosphate dehydrogenase [NAD(+)], cytoplasmic (GPD1, P21695); Phosphatidylglycerophosphatase and protein-tyrosine phosphatase 1 (PTPMT1, Q8WUK0); 1-acyl-sn-glycerol-3-phosphate acyltransferase epsilon (AGPAT5, Q9NUQ2)

Metabolites
Anteisotridecanoyl-CoA; CDP-DG(18:2(9Z,11Z)/i-22:0); CDP-DG(a-13:0/i-19:0); CL(a-13:0/i-19:0/18:2(9Z,11Z)/i-22:0); Coenzyme A; Cytidine monophosphate; Cytidine triphosphate; Dihydroxyacetone phosphate; Glycerol 3-phosphate; Hydrogen Ion; Isononadecanoyl-CoA; LPA(a-13:0/0:0); NAD; NADH; PA(a-13:0/i-19:0); PG(a-13:0/i-19:0); PGP(a-13:0/i-19:0); Phosphate; Pyrophosphate; Water

Steps
1. NADH + Dihydroxyacetone phosphate + Hydrogen Ion => NAD + Glycerol 3-phosphate; enzyme: Glycerol-3-phosphate dehydrogenase [NAD(+)], cytoplasmic (GPD1)
2. Anteisotridecanoyl-CoA + Glycerol 3-phosphate => Coenzyme A + LPA(a-13:0/0:0); enzyme: Glycerol-3-phosphate acyltransferase 1, mitochondrial (GPAM)
3. LPA(a-13:0/0:0) + Isononadecanoyl-CoA => Coenzyme A + PA(a-13:0/i-19:0); enzyme: 1-acyl-sn-glycerol-3-phosphate acyltransferase epsilon (AGPAT5)
4. Cytidine triphosphate + PA(a-13:0/i-19:0) => CDP-DG(a-13:0/i-19:0) + Pyrophosphate; enzyme: Phosphatidate cytidylyltransferase 2 (CDS2); EC 2.7.7.41
5. CDP-DG(a-13:0/i-19:0) + Glycerol 3-phosphate => Cytidine monophosphate + PGP(a-13:0/i-19:0); enzyme: CDP-diacylglycerol--glycerol-3-phosphate 3-phosphatidyltransferase, mitochondrial (PGS1); EC 2.7.8.5
6. Water + PGP(a-13:0/i-19:0) => PG(a-13:0/i-19:0) + Phosphate; enzyme: Phosphatidylglycerophosphatase and protein-tyrosine phosphatase 1 (PTPMT1)
7. PG(a-13:0/i-19:0) + CDP-DG(18:2(9Z,11Z)/i-22:0) => Cytidine monophosphate + CL(a-13:0/i-19:0/18:2(9Z,11Z)/i-22:0); enzyme: Cardiolipin synthase (CRLS1)

Linked pathways
Glycolysis via Dihydroxyacetone phosphate

References
PMID 16678169, PMID 21173190, PMID 22409430, PMID 18238778, PMID 16460752, PMID 24549054, PMID 7772607, PMID 14702039, PMID 17974005